Acinetobacter baumannii ATCC 17978 SEED model (ModelSEED/ProjectNotebooks): Glycerolipid and Glycerophospholipid Metabolism in Bacteria
Organism: Acinetobacter baumannii ATCC 17978
3 reactions and 8 genes.

1. Glycerol:NAD+ oxidoreductase (rxn00763), EC 1.1.1.1
   NAD + Glycerol <=> NADH + H+ + D-Glyceraldehyde  (cytosol)
   Genes: peg.2163 or peg.2210 or peg.3543

2. D-Glyceraldehyde:NAD+ oxidoreductase (rxn01286), EC 1.2.1.3
   H2O + NAD + D-Glyceraldehyde <=> NADH + 2 H+ + Glycerate  (cytosol)
   Genes: peg.1123 or peg.2213 or peg.449 or peg.983

3. ATP:(R)-glycerate 3-phosphotransferase (rxn01102), EC 2.7.1.31
   ATP + Glycerate <=> ADP + 3-Phosphoglycerate  (cytosol)
   Genes: peg.2745